Fatty Acid Metabolism in Rhodococcus hoagii 103S
Subsystem of EMBL GEMs Rhodococcus hoagii 103S, a genome-scale metabolic model of Rhodococcus hoagii 103S. It holds 13 reactions and 7 genes.
The model file names no subsystems; reactions are grouped by the subsystem or pathway that their identifiers have in BiGG, VMH, KEGG or MetaCyc, so a group may be only a fragment of its pathway.

- H+ + NADPH + O2 + Palmitoyl-CoA (n-C16:0CoA) -> 2 H2O + Hexadecenoyl-CoA (n-C16:1CoA) + NADP+ in the cytosol. Palmitoyl CoA desaturase  n C160CoA   n C161CoA (EC 1.14.19.1), encoded by WP_005518745.1.
- H+ + NADPH + O2 + Stearoyl-CoA (n-C18:0CoA) -> 2 H2O + NADP+ + Octadecenoyl-CoA (n-C18:1CoA) in the cytosol. Stearoyl CoA desaturase  n C180CoA   n C181CoA (EC 1.14.19.1), encoded by WP_005515338.1.
- ATP + 9 CoA + 7 FAD + 8 H2O + 8 NAD+ + Octadecenoate (n-C18:1) -> 9 Acetyl-CoA + AMP + 7 FADH2 + 8 H+ + 8 NADH + Diphosphate in the cytosol. FAO10, encoded by WP_005513988.1 and WP_005518004.1 and WP_013414644.1 and WP_013414645.1.
- Dodecanoate (n-C12:0) + 3 H+ + Malonyl-CoA + 2 NADPH -> CO2 + CoA + H2O + 2 NADP+ + Tetradecanoate (n-C14:0) in the cytosol. Fatty acid synthase  n C140 (EC 2.3.1.85), encoded by WP_005517609.1.
- ATP + 7 CoA + 6 FAD + 6 H2O + 6 NAD+ + Tetradecanoate (n-C14:0) -> 7 Acetyl-CoA + AMP + 6 FADH2 + 6 H+ + 6 NADH + Diphosphate in the cytosol. Fatty acid oxidation (tetradecanoate), encoded by WP_005513988.1 and WP_005518004.1 and WP_013414644.1 and WP_013414645.1.
- 4 H+ + Malonyl-CoA + 3 NADPH + O2 + Tetradecanoate (n-C14:0) -> CO2 + CoA + 3 H2O + Hexadecenoate (n-C16:1) + 3 NADP+ in the cytosol. Fatty acid synthase  n C161, no gene assigned.
- ATP + 8 CoA + 6 FAD + 7 H2O + Hexadecenoate (n-C16:1) + 7 NAD+ -> 8 Acetyl-CoA + AMP + 6 FADH2 + 7 H+ + 7 NADH + Diphosphate in the cytosol. FAO11, encoded by WP_005513988.1 and WP_005518004.1 and WP_013414644.1 and WP_013414645.1.
- H2O + Phosphatidyl 1D myo inositol -> 1,2-Diacyl-sn-glycerol (dihexadecanoyl, n-C16:0) + H+ + 1D-myo-Inositol 1-phosphate in the cytosol. PLCD, no gene assigned.
- H2O + Phosphatidylethanolamine (dihexadecanoyl, n-C16:0) -> 2-Acyl-sn-glycero-3-phosphoethanolamine (n-C16:0) + H+ + Hexadecanoate (n-C16:0) in the cytosol. PLIPA1E160 (EC 3.1.1.32), no gene assigned.
- ATP + 8 CoA + 7 FAD + 7 H2O + Hexadecanoate (n-C16:0) + 7 NAD+ -> 8 Acetyl-CoA + AMP + 7 FADH2 + 7 H+ + 7 NADH + Diphosphate in the cytosol. Fatty acid oxidation (n-C16:0), encoded by WP_005513988.1 and WP_005518004.1 and WP_013414644.1 and WP_013414645.1.
- H2O + Phosphatidylethanolamine (dioctadecanoyl, n-C18:0) -> 2-Acyl-sn-glycero-3-phosphoethanolamine (n-C18:0) + H+ + Octadecanoate (n-C18:0) in the cytosol. PLIPA1E180 (EC 3.1.1.32), no gene assigned.
- ATP + 9 CoA + 8 FAD + 8 H2O + 8 NAD+ + Octadecanoate (n-C18:0) -> 9 Acetyl-CoA + AMP + 8 FADH2 + 8 H+ + 8 NADH + Diphosphate in the cytosol. Fatty acid oxidation (octadecanoate), encoded by WP_005513988.1 and WP_005518004.1 and WP_013414644.1 and WP_013414645.1.
- 3 H+ + Malonyl-CoA + 2 NADPH + Octadecanoate (n-C18:0) -> CO2 + CoA + H2O + 2 NADP+ + Arachidic acid in the cytosol. FAS200, no gene assigned.